One subsystem of KBase model GCF_000583875.1, a genome-scale metabolic model of Chlamydia avium 10DC88: 3 reactions.
The model file names no subsystems; reactions are grouped by the subsystem or pathway that their identifiers have in BiGG, VMH, KEGG or MetaCyc, so a group may be only a fragment of its pathway.

reaction | equation | compartment | EC | gene rule | PMID
Fatty acid oxidation (double bond on odd num. carbon), peroxisomal | 8 NADH + 9 Acetyl-CoA + 7 H2O2 + 9 H+ → 8 H2O + 8 NAD + 7 O2 + 8 CoA + Octadecenoyl-CoA | cytosol | - | - | -
Fatty acid oxidation (double bond on odd num. carbon), peroxisomal | 6 NADH + 7 Acetyl-CoA + 5 H2O2 + 7 H+ → 6 H2O + 6 NAD + 5 O2 + 6 CoA + Tetradecenoyl-CoA | cytosol | - | - | -
Acetyl-CoA:acetyl-CoA C-acetyltransferase | 2 Acetyl-CoA → CoA + Acetoacetyl-CoA | cytosol | 2.3.1.9 | - | -

Subsystem: Fatty Acid Degradation